One subsystem of blankName (saracardoso/Metabolic_Models), a genome-scale metabolic model of Homo sapiens: 53 reactions and 68 genes.

1. MAR05407, EC 4.2.1.1
   CO2 + H2O => carbonate  (extracellular)
   Genes: CA12 or CA2 or CA9 or CA14 or CA6 or CA1 or NAE1 or CA3 or CA4 or CA7 or CA5B or CA5A or CA8 or CA13
   Evidence: PMID 10938543, 11493685, 12713833, 12747791, 14640555, 17259996, 17504134, 17826101, 7011879, 7672338
   KEGG R00132; MetaNetX MNXR100482 Closed in the default model.

2. MAR05409
   carbonate => H+ + HCO3-  (extracellular) Closed in the default model.

3. MAR03955, EC 4.2.1.1
   CO2 + H2O => H+ + HCO3-  (cytosol)
   Genes: CA12 or CA2 or CA9 or CA14 or CA6 or CA1 or NAE1 or CA3 or CA4 or CA7 or CA5B or CA5A or CA8 or CA13
   Rhea 10750, 10748; KEGG R10092; MetaNetX MNXR100482 Closed in the default model.

4. MAR08749
   H+ + HCO3- => carbonate  (cytosol)
   MetaNetX MNXR100483 Closed in the default model.

5. MAR03984, EC 1.11.1.6
   2 H2O2 => 2 H2O + O2  (peroxisome)
   Genes: CAT or ABTB2
   Evidence: PMID 12054464, 1657986
   Rhea 20310, 20309; KEGG R00009; MetaNetX MNXR96455

6. MAR04201, EC 1.11.1.6, 1.11.1.7
   H2O2 + methanol => formaldehyde + 2 H2O  (cytosol)
   Genes: PRDX6 or EPX or CAT or PXDN or PXDNL or LPO
   Evidence: PMID 12054464
   Rhea 30692, 30691; KEGG R00602; MetaNetX MNXR103159 Closed in the default model.

7. MAR04202, EC 1.1.1.244
   methanol + NAD+ => formaldehyde + H+ + NADH  (cytosol)
   Genes: ADHFE1 or ADH6 or PTGR3 or ADH1A or ADH7 or ADH1B or ADH5 or ADH4 or ADH1C
   Rhea 19402, 19401; KEGG R00605; MetaNetX MNXR95708 Closed in the default model.

8. MAR05127
   NH4+ => H+ + NH3  (cytosol) Closed in the default model.

9. MAR05128
   NH4+ => H+ + NH3  (extracellular)
   MetaNetX MNXR98786 Closed in the default model.

10. MAR05363, EC 3.6.1.25
   H2O + triphosphate => H+ + Pi + PPi  (cytosol)
   Evidence: PMID 11278456
   KEGG R00138; MetaNetX MNXR103069

11. MAR05406, EC 4.2.1.1
   CO2 + H2O => carbonate  (cytosol)
   Genes: CA12 or CA2 or CA9 or CA14 or CA6 or CA1 or NAE1 or CA3 or CA4 or CA7 or CA5B or CA5A or CA8 or CA13
   Evidence: PMID 10938543, 11493685, 12713833, 12747791, 14640555, 17259996, 17504134, 17826101, 7011879, 7672338
   KEGG R00132; MetaNetX MNXR100482 Closed in the default model.

12. MAR07794
   H2O + PPi => H+ + 2 Pi  (nucleus)
   Genes: LHPP or PPA2 or PRUNE1 or PPA1
   Rhea 24577, 24576; KEGG R00004; MetaNetX MNXR100808

13. MAR08617
   H2O + triphosphate => H+ + Pi + PPi  (mitochondria)
   KEGG R00138; MetaNetX MNXR103069

14. MAR08750
   H+ + HCO3- <=> carbonate  (mitochondria)
   MetaNetX MNXR100483

15. MAR08751, EC 4.2.1.1
   CO2 + H2O <=> carbonate  (mitochondria)
   Genes: CA5B or CA5A
   KEGG R00132; MetaNetX MNXR100482

16. MAR08752, EC 1.11.1.7, 1.11.1.8, 1.11.2.2
   H2O2 + methanol => formaldehyde + 2 H2O  (lysosome)
   Genes: MPO or TPO or PRDX6 or EPX or LPO
   Rhea 30692, 30691; MetaNetX MNXR103159 Closed in the default model.

17. Thioredoxin (Ubiquinone 10) Reductase (NADPH), EC 1.8.1.9
   H+ + NADPH + ubiquinone => NADP+ + ubiquinol  (cytosol)
   Genes: TXNRD1
   Evidence: PMID 12435734, 8577704, 8999974
   MetaNetX MNXR104922

18. Thioredoxin (Ubiquinone 10) Reductase (NADH), EC 1.8.1.9
   H+ + NADH + ubiquinone => NAD+ + ubiquinol  (cytosol)
   Genes: TXNRD1
   Evidence: PMID 12435734, 8577704, 8999974
   MetaNetX MNXR104923 Closed in the default model.

19. Steroyl Coenzyme A, Hydrogen-Donor:Oxygen Oxidoreductase Polyunsaturated Fatty Acid Biosynthesis, EC 1.14.19.1
   2 ferrocytochrome B5 + 2 H+ + O2 + palmitoyl-CoA => 2 ferricytochrome B5 + 2 H2O + palmitoleoyl-CoA  (cytosol)
   Genes: SCD or SCD5
   Evidence: PMID 15907797, 17530838, 18286258

20. Steroyl Coenzyme A, Hydrogen-Donor:Oxygen Oxidoreductase Polyunsaturated Fatty Acid Biosynthesis, EC 1.14.19.1
   2 ferrocytochrome B5 + 2 H+ + O2 + stearoyl-CoA => 2 ferricytochrome B5 + 2 H2O + oleoyl-CoA  (cytosol)
   Genes: SCD or SCD5
   Evidence: PMID 15907797, 17530838, 18286258

21. 2-Amino-4-Hydroxy-6- (Erythro-1, 2, 3-Trihydroxypropyl) Dihydropteridine Triphosphate Phosphohydrolase (Alkaline Optimum), EC 3.1.3.1
   3 H2O + 6-[(1S,2R)-1,2-dihydroxy-3-triphosphooxypropyl]-7,8-dihydropterin => dihydroneopterin + 2 H+ + 3 Pi  (extracellular)
   Genes: ALPL
   Evidence: PMID 1730777
   MetaNetX MNXR95665 Closed in the default model.

22. 3, 4-Dihydroxymandelaldehyde:NAD+ Oxidoreductase Tyrosine Metabolism, EC 1.2.1.5
   H2O + NAD+ + 3,4-dihydroxymandelaldehyde => 2 H+ + NADH + 3,4-dihydroxymandelate  (mitochondria)
   Genes: ALDH3B1 or ALDH3A1 or ALDH3B2 or ALDH1A3
   Evidence: PMID 10424772, 11958479, 3466164
   MetaNetX MNXR94840 Closed in the default model.

23. 3, 4-Dihydroxymandelaldehyde:NADP+ Oxidoreductase Tyrosine Metabolism, EC 1.2.1.5
   H2O + NADP+ + 3,4-dihydroxymandelaldehyde => 2 H+ + NADPH + 3,4-dihydroxymandelate  (mitochondria)
   Genes: ALDH3B1 or ALDH3A1 or ALDH3B2 or ALDH1A3
   Evidence: PMID 11790142, 12604221
   MetaNetX MNXR94841 Closed in the default model.

24. 3-Methoxy-4-Hydroxyphenylacetaldehyde:NAD+ Oxidoreductase Tyrosine Metabolism, EC 1.2.1.5
   H2O + NAD+ + 3-methoxy-4-hydroxyphenylacetaldehyde => 2 H+ + NADH + homovanillate  (mitochondria)
   Genes: ALDH3B1 or ALDH3A1 or ALDH3B2 or ALDH1A3
   Evidence: PMID 17379813, 18621017
   MetaNetX MNXR94912 Closed in the default model.

25. 3-Methoxy-4-Hydroxyphenylacetaldehyde:NADP+ Oxidoreductase Tyrosine Metabolism, EC 1.2.1.5
   H2O + NADP+ + 3-methoxy-4-hydroxyphenylacetaldehyde => 2 H+ + NADPH + homovanillate  (mitochondria)
   Genes: ALDH3B1 or ALDH3A1 or ALDH3B2 or ALDH1A3
   Evidence: PMID 1898068
   MetaNetX MNXR105380 Closed in the default model.

26. 3-Methoxy-4-Hydroxyphenylglycolaldehyde:NAD+ Oxidoreductase Tyrosine Metabolism, EC 1.2.1.5
   H2O + NAD+ + 3-methoxy-4-hydroxyphenylglycolaldehyde => 2 H+ + NADH + vanillylmandelate  (mitochondria)
   Genes: ALDH3B1 or ALDH3A1 or ALDH3B2 or ALDH1A3
   Evidence: PMID 17379813, 18621017
   MetaNetX MNXR94928 Closed in the default model.

27. 3-Methoxy-4-Hydroxyphenylglycolaldehyde:NADP+ Oxidoreductase Tyrosine Metabolism, EC 1.2.1.5
   H2O + NADP+ + 3-methoxy-4-hydroxyphenylglycolaldehyde => 2 H+ + NADPH + vanillylmandelate  (mitochondria)
   Genes: ALDH3B1 or ALDH3A1 or ALDH3B2 or ALDH1A3
   Evidence: PMID 17379813, 18621017
   MetaNetX MNXR94929 Closed in the default model.

28. Uroporphyrinogen I Carboxy-Lyase, EC 4.1.1.37
   4 H+ + uroporphyrinogen I <=> 4 CO2 + coproporphyrinogen I  (extracellular)
   Genes: UROD
   Evidence: PMID 17360334
   Rhea 31242, 31239; MetaNetX MNXR105381

29. Sterol O-Acyltransferase, EC 2.3.1.26
   cholesterol + (2E)-hexadecenoyl-CoA => cholesterol-ester-palmn + CoA  (endoplasmic reticulum)
   Genes: SOAT1 or SOAT2
   Evidence: PMID 2760547, 7822296, 9242919
   MetaNetX MNXR105439

30. Glycerol-3-Phosphate 1-O-Acyltransferase, EC 2.3.1.15
   sn-glycerol-3-phosphate + (2E)-hexadecenoyl-CoA => 1-acylglycerol-3P-palmn + CoA  (cytosol)
   Genes: GPAT3 or GPAT4
   Evidence: PMID 12573444, 17170135, 17389595

31. D-Galactosyl-N-Acetyl-D-Galactosaminyl- (N-Acetylneuraminyl)-D- Galactosyl-D-Glucosylceramide Galactohydrolase, EC 3.2.1.23
   H2O + GM1 => galactose + GM2  (extracellular)
   Genes: GLB1
   Evidence: PMID 12133002, 4475632, 5810070
   MetaNetX MNXR105471

32. Acyl-CoA Oxidase, EC 1.3.3.6
   butyryl-CoA + ubiquinone => crotonyl-CoA + ubiquinol  (mitochondria)
   Genes: ACOX3 or ACOX1
   Evidence: PMID 17603022, 1774065, 3597357, 6240978, 7876265

33. Long-Chain-Acyl Coenzyme A Dehydrogenase, EC 2.3.1.86
   gamma-linolenoyl-CoA + 4 H+ + 2 malonyl-CoA + 2 NADPH + 2 O2 => 4 CO2 + 2 CoA + dihomo-gamma-linolenoyl-CoA + 2 H2O + 2 NADP+  (endoplasmic reticulum)
   MetaNetX MNXR105476 Closed in the default model.

34. Dihydrolipoyl Dehydrogenase, EC 1.8.1.4
   H+ + H2O2 + thiocyanate => H2O + hypothiocyanite  (extracellular)
   Genes: LPO
   Evidence: PMID 11013238, 9665099
   MetaNetX MNXR103471 Closed in the default model.

35. RE0936E
   H2O + beta-casomorphin => isoleucine + beta-casomorphin (1-6)  (extracellular)
   Genes: ACE2
   Evidence: PMID 10969042, 11815627
   MetaNetX MNXR103492 Closed in the default model.

36. RE0937E, EC 3.1.6.2
   H2O + neocasomorphin => isoleucine + neocasomorphin (1-5)  (extracellular)
   Genes: ACE2
   Evidence: PMID 10969042, 11815627
   MetaNetX MNXR103493 Closed in the default model.

37. RE0938E
   H2O + apelin-13 => phenylalanine + apelin-(1-12)  (extracellular)
   Genes: ACE2
   Evidence: PMID 10969042, 11384769, 11815627
   MetaNetX MNXR103494 Closed in the default model.

38. Peroxidase, EC 1.11.1.7
   3 H2O2 + 2 Cyanosulfurous Acid Anion => 6 H+ + 2 H2O + 2 sulfite + 2 Cyanate  (extracellular)
   Genes: LPO
   Evidence: PMID 11013238

39. 2',3'-Cyclic-Nucleotide 3'-Phosphodiesterase, EC 3.1.4.37
   H2O + 2,3-cyclic-UMP <=> H+ + 3-UMP  (extracellular)
   Genes: CNP
   Evidence: PMID 12225906
   MetaNetX MNXR94723

40. Chymase, EC 3.4.21.39
   2 H2O + kinetensin => leucine + phenylalanine + kinetensin 1-7  (extracellular)
   Genes: CMA1
   Evidence: PMID 1800960
   MetaNetX MNXR103643 Closed in the default model.

41. Carboxypeptidase A, EC 3.4.17.1
   H2O + kinetensin => leucine + kinetensin 1-8  (extracellular)
   Genes: CPA1 or CPA2 or CPA5 or CPA6
   Evidence: PMID 1800960
   MetaNetX MNXR103644 Closed in the default model.

42. Carboxypeptidase A, EC 3.4.17.1
   H2O + neuromedin N => leucine + neuromedin N(1-4)  (extracellular)
   Genes: CPA1 or CPA2 or CPA5 or CPA6
   Evidence: PMID 1309362
   MetaNetX MNXR103646 Closed in the default model.

43. Peptidyl-Dipeptidase A, EC 3.4.15.1
   H2O + N-acetyl-seryl-aspartyl-lysyl-proline => N-acetyl-seryl-aspartate + lysyl-proline  (extracellular)
   Genes: ACE2 or ACE
   Evidence: PMID 11244003
   MetaNetX MNXR103678 Closed in the default model.

44. Peroxidase, EC 1.11.1.7
   chloride + H+ + H2O2 <=> H2O + hypochlorite  (extracellular)
   Genes: LPO
   Evidence: PMID 10753880
   MetaNetX MNXR103687

45. Peroxidase, EC 1.11.1.7
   H+ + nitrite + hypochlorite <=> H2O + nitryl-chloride  (extracellular)
   Genes: LPO
   Evidence: PMID 9450756
   MetaNetX MNXR103688

46. Beta-Glucuronidase, EC 3.2.1.31
   H2O + gamma-CEHC-glucuronide <=> H+ + glucuronate + gamma-carboxyethyl-hydroxychroman  (extracellular)
   Genes: KL
   Evidence: PMID 10191290
   MetaNetX MNXR103697

47. Beta-Glucuronidase, EC 3.2.1.31
   H2O + alpha-CEHC-glucuronide => H+ + glucuronate + 3-carboxy-alpha-chromanol  (extracellular)
   Genes: KL
   Evidence: PMID 10191290, 10690708, 11087858, 11818531
   MetaNetX MNXR103888 Closed in the default model.

48. P-Cresol Sulfate Formation from P-Cresol
   PAPS + P-Cresol => PAP + P-Cresol Sulfate  (cytosol)
   Genes: SULT1A1
   Evidence: PMID 19667173, 22306194 Closed in the default model.

49. Oxaloacetate Decarboxylase
   H+ + OAA => CO2 + pyruvate  (cytosol)
   Rhea 15642, 15641; MetaNetX MNXR102097 Closed in the default model.

50. Transport of De-Fuc Form of Pa6, Lysosomal
   de-Fuc form of PA6 (wo peptide linkage) [cytosol] <=> de-Fuc form of PA6 (wo peptide linkage) [lysosome]

51. 2-Deoxyuridine 5-Diphosphate:Oxidized-Thioredoxin 2-Oxidoreductase, EC 1.17.4.1
   dADP + H2O + oxidized thioredoxin => ADP + thioredoxin  (mitochondria)
   Genes: (RRM2B and TXN2 and RRM1 and RRM2) or (RRM2B and TXN and RRM1 and RRM2)
   Evidence: PMID 5553404, 5671058 Closed in the default model.

52. NADPH:Oxidized-Thioredoxin Oxidoreductase, EC 1.8.1.9
   NADP+ + thioredoxin => H+ + NADPH + oxidized thioredoxin  (mitochondria)
   Genes: TXNRD2 or TXNRD1
   Evidence: PMID 5553404, 5671058

53. 2-Deoxyuridine 5-Diphosphate:Oxidized-Thioredoxin 2-Oxidoreductase, EC 1.17.4.1
   dGDP + H2O + oxidized thioredoxin => GDP + thioredoxin  (mitochondria)
   Genes: (RRM2B and TXN2 and RRM1 and RRM2) or (RRM2B and TXN and RRM1 and RRM2)
   Evidence: PMID 5553404, 5671058

Subsystem: Miscellaneous